10-cis-heptadecenoyl-CoA degradation (yeast) in an organism or community that the file does not name
Subsystem of filtered-Reactions.tbl (DriesClose/Validation-PaRMMoSaHN), a genome-scale metabolic model of an organism or community that the file does not name. It holds 19 reactions and 2 genes.

1. Succinyl-CoA:acetyl-CoA C-acyltransferase, EC 2.3.1.9, 2.3.1.16
   CoA + 3-Oxoadipyl-CoA → Acetyl-CoA + Succinyl-CoA  (cytosol)
   Genes: MAHDIM_08525 or MAHDIM_10125

2. acetyl-CoA:propanoyl-CoA 2-C-acetyltransferase, EC 2.3.1.9, 2.3.1.16
   Acetyl-CoA + Propionyl-CoA ⇌ CoA + 2-Methylacetoacetyl-CoA  (cytosol)
   Genes: MAHDIM_08525 or MAHDIM_10125

3. butanoyl-CoA:acetyl-CoA C-butanoyltransferase, EC 2.3.1.9, 2.3.1.16
   Acetyl-CoA + Butyryl-CoA ⇌ CoA + 3-Oxohexanoyl-CoA  (cytosol)
   Genes: MAHDIM_08525 or MAHDIM_10125

4. Octanoyl-CoA:acetyl-CoA C-acyltransferase, EC 2.3.1.9, 2.3.1.16
   Acetyl-CoA + Octanoyl-CoA ⇌ CoA + 3-Oxodecanoyl-CoA  (cytosol)
   Genes: MAHDIM_08525 or MAHDIM_10125

5. myristoyl-CoA:acetylCoA C-myristoyltransferase, EC 2.3.1.9, 2.3.1.16
   Acetyl-CoA + Myristoyl-CoA ⇌ CoA + 3-Oxopalmitoyl-CoA  (cytosol)
   Genes: MAHDIM_08525 or MAHDIM_10125

6. Decanoyl-CoA:acetyl-CoA C-acyltransferase, EC 2.3.1.9, 2.3.1.16
   Acetyl-CoA + Decanoyl-CoA ⇌ CoA + 3-Oxododecanoyl-CoA  (cytosol)
   Genes: MAHDIM_08525 or MAHDIM_10125

7. Hexanoyl-CoA:acetyl-CoA C-acyltransferase, EC 2.3.1.9, 2.3.1.16
   Acetyl-CoA + Hexanoyl-CoA ⇌ CoA + 3-Oxooctanoyl-CoA  (cytosol)
   Genes: MAHDIM_08525 or MAHDIM_10125

8. rxn03796, EC 2.3.1.9, 2.3.1.16
   CoA + Benzoyl acetyl-CoA ⇌ H+ + Acetyl-CoA + Benzoyl-CoA  (cytosol)
   Genes: MAHDIM_08525 or MAHDIM_10125

9. Acyl-CoA:acetyl-CoA C-acyltransferase, EC 2.3.1.9, 2.3.1.16
   Acetyl-CoA + Acyl-CoA ⇌ CoA + 3-Oxoacyl-CoA  (cytosol)
   Genes: MAHDIM_08525 or MAHDIM_10125

10. Lauroyl-CoA:acetyl-CoA C-acyltransferase, EC 2.3.1.9, 2.3.1.16
   Acetyl-CoA + Lauroyl-CoA ⇌ CoA + 3-Oxotetradecanoyl-CoA  (cytosol)
   Genes: MAHDIM_08525 or MAHDIM_10125

11. rxn07681, EC 2.3.1.9, 2.3.1.16
   Acetyl-CoA + OPC6-CoA ⇌ CoA + 3-Oxo-OPC8-CoA  (cytosol)
   Genes: MAHDIM_08525 or MAHDIM_10125

12. rxn07685, EC 2.3.1.9, 2.3.1.16
   Acetyl-CoA + OPC4-CoA ⇌ CoA + 3-Oxo-OPC6-CoA  (cytosol)
   Genes: MAHDIM_08525 or MAHDIM_10125

13. rxn07689, EC 2.3.1.9, 2.3.1.16
   Acetyl-CoA + (+)-7-Isojasmonic acid CoA ⇌ CoA + 3-Oxo-OPC4-CoA  (cytosol)
   Genes: MAHDIM_08525 or MAHDIM_10125

14. rxn07727, EC 2.3.1.9, 2.3.1.16
   Acetyl-CoA + (4Z,7Z,10Z,13Z,16Z,19Z)-Docosahexaenoyl-CoA ⇌ CoA + (6Z,9Z,12Z,15Z,18Z,21Z)-3-Oxotetracosahexa-6,9,12,15,18,21-enoyl-CoA  (cytosol)
   Genes: MAHDIM_08525 or MAHDIM_10125

15. rxn07743, EC 2.3.1.9, 2.3.1.16
   Acetyl-CoA + (4Z,7Z,10Z,13Z,16Z)-Docosapentaenoyl-CoA ⇌ CoA + (6Z,9Z,12Z,15Z,18Z)-3-Oxotetracosapenta-6,9,12,15,18-enoyl-CoA  (cytosol)
   Genes: MAHDIM_08525 or MAHDIM_10125

16. 7-methyl-3-oxo-6-octenoyl-CoA:acetyl-CoA C-acyltransferase, EC 2.3.1.9, 2.3.1.16
   CoA + 7-Methyl-3-oxo-6-octenoyl-CoA ⇌ Acetyl-CoA + 5-Methylhex-4-enoyl-CoA  (cytosol)
   Genes: MAHDIM_08525 or MAHDIM_10125

17. 3-methylcrotonyl-CoA:acetyl-CoA C-acyltransferase, EC 2.3.1.9, 2.3.1.16
   CoA + 5-Methyl-3-oxo-4-hexenoyl-CoA ⇌ H+ + Acetyl-CoA + Dimethylacryloyl-CoA  (cytosol)
   Genes: MAHDIM_08525 or MAHDIM_10125

18. acetyl-CoA C-acyltransferase, putative / 3-ketoacyl-CoA thiolase, putative, EC 2.3.1.9, 2.3.1.16
   CoA + 3alpha,7alpha-Dihydroxy-5beta-24-oxocholestanoyl-CoA → Propionyl-CoA + Chenodeoxyglycocholoyl-CoA  (cytosol)
   Genes: MAHDIM_08525 or MAHDIM_10125

19. 3-ketoacyl-CoA thiolase, EC 2.3.1.9, 2.3.1.16
   CoA + 3-Oxostearoyl-CoA → H+ + Acetyl-CoA + Palmitoyl-CoA  (cytosol)
   Genes: MAHDIM_08525 or MAHDIM_10125